reductive TCA cycle I in Eggerthella lenta DSM 2243
Subsystem of Generated by homology with MetaCyc database (JunGeng/Microbiota-D3), a genome-scale metabolic model of Eggerthella lenta DSM 2243. It holds 9 reactions and 12 genes.

- (S)-malate <=> fumarate + H2O in the system. fumarase;fumarate hydratase;fumarase C;fumarase A;fumarase B (EC 4.2.1.2), encoded by LUA64_RS05385.
- fumarate + MQH2 <=> Menaquinones + succinate in the system. fumarate reductase (EC 1.3.5.4), encoded by LUA64_RS01205.
- citrate <=> cis-aconitate + H2O in the system. citrate hydro-lyase;citrate dehydratase;citrate hydro-lyase (cis-aconitate-forming);aconitase;aconitate hydratase;Cytoplasmic aconitate hydratase, encoded by WP_015761104.1.
- cis-aconitate + H2O <=> D-threo-isocitrate in the system. D-threo-isocitrate hydro-lyase (cis-aconitate-forming);aconitate hydratase;aconitase, encoded by WP_015761104.1.
- NADP+ + D-threo-isocitrate <=> 2-oxoglutarate + CO2 + NADPH in the system. isocitrate dehydrogenase;NADP-dependent isocitrate dehydrogenase;NADP+-dependent isocitrate dehydrogenase (EC 1.1.1.42), encoded by WP_015760570.1.
- 2-oxoglutarate + CoA + 2 Oxidized-ferredoxins <=> CO2 + H+ + 2 Reduced-ferredoxins + succinyl-CoA in the system. 2-oxoglutarate synthase;2-oxoglutarate:acceptor oxidoreductase;2-oxoglutarate:ferredoxin oxidoreductase (EC 1.2.7.3), encoded by WP_015760729.1 or WP_015760730.1.
- CoA + 2 Oxidized-ferredoxins + pyruvate <=> acetyl-CoA + CO2 + H+ + 2 Reduced-ferredoxins in the system. pyruvate synthase;pyruvate:ferredoxin oxidoreductase;pyruvate ferredoxin oxidoreductase;pyruvate-ferredoxin oxidoreductase (EC 1.2.7.1), encoded by WP_009306025.1 or WP_009306026.1 or WP_015759967.1 or WP_015760978.1.
- hydrogencarbonate + phosphoenolpyruvate => oxaloacetate + phosphate in the system. phosphoenolpyruvate carboxylase (EC 4.1.1.31), encoded by WP_009608513.1.
- (S)-malate + NAD+ <=> NADH + oxaloacetate + H+ in the system. malate dehydrogenase;malate dehydrogenase (NAD-linked);malate dehydrogenase (NAD) (EC 1.1.1.37), encoded by mdh.

Genes: LUA64_RS05385, WP_015761104.1, WP_015760729.1, WP_015760730.1, WP_009306025.1, WP_009306026.1, WP_015759967.1, WP_015760978.1, WP_015760570.1, LUA64_RS01205, WP_009608513.1, mdh